Cardiolipin Biosynthesis CL(i-14:0/a-13:0/a-17:0/i-20:0)[rac] (PW364284)

Organism: Homo sapiens
Category: Metabolic

Description
Cardiolipin (CL) is an important component of the inner mitochondrial membrane where it constitutes about 20% of the total lipid composition. It is essential for the optimal function of numerous enzymes that are involved in mitochondrial energy metabolism (Wikipedia). Cardiolipin biosynthesis occurs mainly in the mitochondria, but there also exists an alternative synthesis route for CDP-diacylglycerol that takes place in the endoplasmic reticulum. This second route may supplement this pathway. All membrane-localized enzymes are coloured dark green in the image. First, dihydroxyacetone phosphate (or glycerone phosphate) from glycolysis is used by the cytosolic enzyme glycerol-3-phosphate dehydrogenase [NAD(+)] to synthesize sn-glycerol 3-phosphate. Second, the mitochondrial outer membrane enzyme glycerol-3-phosphate acyltransferase esterifies an acyl-group to the sn-1 position of sn-glycerol 3-phosphate to form 1-acyl-sn-glycerol 3-phosphate (lysophosphatidic acid or LPA). Third, the enzyme 1-acyl-sn-glycerol-3-phosphate acyltransferase converts LPA into phosphatidic acid (PA or 1,2-diacyl-sn-glycerol 3-phosphate) by esterifying an acyl-group to the sn-2 position of the glycerol backbone. PA is then transferred to the inner mitochondrial membrane to continue cardiolipin synthesis. Fourth, magnesium-dependent phosphatidate cytidylyltransferase catalyzes the conversion of PA into CDP-diacylglycerol. Fifth, CDP-diacylglycerol--glycerol-3-phosphate 3-phosphatidyltransferase synthesizes phosphatidylglycerophosphate (PGP). Sixth, phosphatidylglycerophosphatase and protein-tyrosine phosphatase dephosphorylates PGP to form phosphatidylglycerol (PG). Last, cardiolipin synthase catalyzes the synthesis of cardiolipin by transferring a phosphatidyl group from a second CDP-diacylglycerol to PG. It requires a divalent metal cation cofactor.

Reactions among these elements
1. Dihydroxyacetone phosphate + NADH => Glycerol 3-phosphate + NAD; catalyst: Glycerol-3-phosphate dehydrogenase [NAD(+)], cytoplasmic (GPD1)
2. Isotetradecanoyl-CoA + Glycerol 3-phosphate => Coenzyme A + LysoPA(i-14:0/0:0); catalyst: Glycerol-3-phosphate acyltransferase (GPAM)
3. LysoPA(i-14:0/0:0) + Anteisotridecanoyl-CoA => PA(i-14:0/a-13:0) + Coenzyme A; catalyst: 1-Acyl-sn-glycerol-3-phosphate acyltransferase epsilon (AGPAT5)
4. Cytidine triphosphate + PA(i-14:0/a-13:0) => Pyrophosphate + CDP-DG(i-14:0/a-13:0); catalyst: Phosphatidate cytidylyltransferase 2 (CDS2)
5. CDP-DG(i-14:0/a-13:0) + Glycerol 3-phosphate => PGP(i-14:0/a-13:0) + Cytidine monophosphate; catalyst: CDP-diacylglycerol--glycerol-3-phosphate 3-phosphatidyltransferase, mitochondrial (PGS1)

Proteins
Glycerol-3-phosphate dehydrogenase [NAD(+)], cytoplasmic (GPD1, P21695); 1-Acyl-sn-glycerol-3-phosphate acyltransferase epsilon (AGPAT5, Q9NUQ2); Phosphatidate cytidylyltransferase 2 (CDS2, O95674); CDP-diacylglycerol--glycerol-3-phosphate 3-phosphatidyltransferase, mitochondrial (PGS1, Q32NB8); Phosphatidylglycerophosphatase and protein-tyrosine phosphatase 1 (PTPMT1, Q8WUK0); Cardiolipin synthase (CRLS1, Q9UJA2); Glycerol-3-phosphate acyltransferase

Genes in the diagram
GPAM

Metabolites
Anteisotridecanoyl-CoA; CDP-DG(a-17:0/i-20:0); CDP-DG(i-14:0/a-13:0); Coenzyme A; Cytidine monophosphate; Cytidine triphosphate; Dihydroxyacetone phosphate; Glycerol 3-phosphate; Hydrogen Ion; Isotetradecanoyl-CoA; LysoPA(i-14:0/0:0); NAD; NADH; PA(i-14:0/a-13:0); PG(16:0/16:0); PGP(i-14:0/a-13:0); Phosphate; Pyrophosphate; Water

References
PMID 16678169, PMID 21173190, PMID 22409430, PMID 16460752